Gut microbiome atlas model msp_0540: D-Arginine and D-ornithine metabolism
Organism: [Clostridium] sp. CAG:448 (metagenomic species pangenome msp_0540)
3 reactions.
The model file names no subsystems; reactions are grouped by the subsystem or pathway that their identifiers have in BiGG, VMH, KEGG or MetaCyc, so a group may be only a fragment of its pathway.

1. D-threo-2,4-diaminopentanoate:NADP+ oxidoreductase(phosphorylating) (rxn02931), EC 1.2.1.12, 1.4.1.12
   H2O + NADP + 2,4-Diaminopentanoate <=> NADPH + NH3 + H+ + 2-Amino-4-oxopentanoate  (cytosol)

2. D-Ornithine:2-oxoglutarate aminotransferase (rxn06168), EC 2.6.1.21
   D-Ornithine + 2-Oxo acid <=> H+ + 2-Oxo-5-aminovalerate + D-Amino acid  (cytosol)

3. D-Arginine:2-oxoglutarate aminotransferase (rxn06281), EC 2.6.1.21
   D-Arginine + 2-Oxo acid <=> H+ + 2-Oxo-5-guanidinopentanoate + D-Amino acid  (cytosol)